RNA degradation - Bacillus sp. N1-1
KEGG pathway bacn03018
Organism: Bacillus sp. N1-1 (Prokaryotes > Bacteria > Bacilli > Bacillus)
Derived from the reference map by orthology, which does not show that the pathway is active here.
Only part of this genome's gene assignments is listed here.
Class: Genetic Information Processing > Folding, sorting and degradation

The correct processing, quality control and turnover of cellular RNA molecules are critical to many aspects in the expression of genetic information. In eukaryotes, two major pathways of mRNA decay exist and both pathways are initiated by poly(A) shortening of the mRNA. In the 5' to 3' pathway, this is followed by decapping which then permits the 5' to 3' exonucleolytic degradation of transcripts. In the 3' to 5' pathway, the exosome, a large multisubunit complex, plays a key role. The exosome exists in archaeal cells, too. In bacteria, endoribonuclease E, a key enzyme involved in RNA decay and processing, organizes a protein complex called degradosome. RNase E or R interacts with the phosphate-dependent exoribonuclease polynucleotide phosphorylase, DEAD-box helicases, and additional factors in the RNA-degrading complex.

Genes
- pfkA (GNK04_16235): 6-phosphofructokinase 1 [K00850; EC 2.7.1.11]
- pnp (GNK04_10400): polyribonucleotide nucleotidyltransferase [K00962; EC 2.7.7.8]
- rho (GNK04_21680): transcription termination factor Rho [K03628]
- hfq (GNK04_10610): host factor-I protein [K03666]
- dnaK (GNK04_15110): molecular chaperone DnaK [K04043]
- groL (GNK04_01575): chaperonin GroEL [K04077; EC 5.6.1.7]
- rnr (GNK04_18915): ribonuclease R [K12573; EC 3.1.13.1]
- rny (GNK04_10530): ribonucrease Y [K18682; EC 3.1.-.-]
